One subsystem of blankName (QuantitativeBiology/ai-hackathon-humangem), a genome-scale metabolic model of Homo sapiens: 20 reactions and 13 genes.

- ATP + CoA + (3R)-phytanic acid => AMP + (3R)-phytanoyl-CoA + PPi in the cytosol. Phytanate:CoA ligase (AMP-forming) (EC 6.2.1.24, 6.2.1.3), encoded by SLC27A2. PMID 11356164, 11356164. Rhea 21380; KEGG R03631; MetaNetX MNXR103785, MNXR108311.
- ATP + CoA + (3R)-phytanic acid => AMP + (3R)-phytanoyl-CoA + PPi in the peroxisome. Phytanate:CoA ligase (AMP-forming) (EC 6.2.1.24), encoded by SLC27A2. PMID 11356164, 11356164, 10198260, 11591435. Rhea 21380; KEGG R03631; MetaNetX MNXR108311, MNXR99186.
- AKG + O2 + (3R)-phytanoyl-CoA => (3R)-2-hydroxyphytanoyl-CoA + CO2 + succinate in the peroxisome. phytanoyl-CoA, 2-oxoglutarate:oxygen oxidoreductase (2-hydroxylating) (EC 1.14.11.18), encoded by PHYH. PMID 8954107, 8954107, 16186124, 11555634. Rhea 16065; KEGG R05722; MetaNetX MNXR109782.
- (3R)-2-hydroxyphytanoyl-CoA => formyl-CoA + (2R)-pristanal in the peroxisome. MAR03486 (EC 4.1.-.-), encoded by HACL1. PMID 10468558, 10468558, 9166898. Rhea 25356, 25355; MetaNetX MNXR118525.
- H2O + NAD+ + (2R)-pristanal => (2R)-pristanic acid + 2 H+ + NADH in the peroxisome. MAR03488 (EC 1.14.11.18), encoded by PHYH. PMID 9662422, 9662422, 11356164, 11356164. MetaNetX MNXR95747.
- (2R)-pristanic acid + ATP + CoA => (2R)-pristanoyl-CoA + AMP + PPi in the peroxisome. MAR03493 (EC 6.2.1.-), encoded by SLC27A2. PMID 11356164, 11356164, 10198260. Rhea 47265, 47264; MetaNetX MNXR103786, MNXR123753.
- (2R)-pristanoyl-CoA <=> (2S)-pristanoyl-CoA in the peroxisome. MAR03491 (EC 5.1.99.4), encoded by AMACR. PMID 11060344, 11060359, 7649182. Rhea 40450, 40447; MetaNetX MNXR124916.
- (2S)-pristanoyl-CoA + FAD => FADH2 + trans-2,3-dehydropristanoyl-CoA in the peroxisome. MAR03498 (EC 1.3.3.6), encoded by ACOX3 or ACOX1. PMID 11356164, 9271077, 11356164, 8387517, 8943006, 15599942. Rhea 40460, 40459; MetaNetX MNXR124340.
- H2O + trans-2,3-dehydropristanoyl-CoA => 3-hydroxypristanoyl-CoA in the peroxisome. MAR03501 (EC 4.2.1.17), encoded by HADHA and EHHADH and ECI1 and ECI2. PMID 11060359, 16385454, 8902629, 9089413. MetaNetX MNXR124341.
- 3-hydroxypristanoyl-CoA + NAD+ => 3-ketopristanoyl-CoA + H+ + NADH in the peroxisome. MAR03503 (EC 1.1.1.35, 1.1.1.211), encoded by ACAA1 and EHHADH and HSD17B4. PMID 11060359, 16385454, 8902629, 9089413.
- 3-ketopristanoyl-CoA + CoA => 4,8,12-trimethyltridecanoyl-CoA + propanoyl-CoA in the peroxisome. 4,8,12-trimethyltridecanoyl-CoA:propanoyl-CoA C2-4,8,12-trimethyltridecanoyltransferase (EC 2.3.1.154), encoded by ACAA1 and MYO5B. PMID 10706581, 16685654. Rhea 10408; KEGG R05330; MetaNetX MNXR109488.
- 4,8,12-trimethyltridecanoyl-CoA + FAD => (4R,8R,12R)-trimethyl-(2E)-tridecenoyl-CoA + FADH2 in the peroxisome. MAR03506 (EC 1.3.3.6), encoded by ACOX3 or ACOX1. PMID 11356164, 9271077, 11356164, 9271077, 9469587.
- (4R,8R,12R)-trimethyl-(2E)-tridecenoyl-CoA + H2O => 3(R)-hydroxy-(4R,8R,12R)-trimethyl-tridecanoyl-CoA in the peroxisome. MAR03508 (EC 4.2.1.17), encoded by HADHA and EHHADH and ECI1 and ECI2. PMID 11060359, 11060359.
- 3(R)-hydroxy-(4R,8R,12R)-trimethyl-tridecanoyl-CoA + NAD+ => 3-oxo-(4R,8R,12R)-trimethyl-tridecanoyl-CoA + H+ + NADH in the peroxisome. MAR03509 (EC 1.1.1.35, 1.1.1.211), encoded by ACAA1 and EHHADH and HSD17B4. PMID 11060359, 11060359.
- 3-oxo-(4R,8R,12R)-trimethyl-tridecanoyl-CoA + CoA => (2R,6R,10R)-trimethyl-hendecanoyl-CoA + acetyl-CoA in the peroxisome. MAR03510 (EC 2.3.1.16), encoded by ACAA1 and MYO5B. PMID 11060359, 11060359.
- (2R,6R,10R)-trimethyl-hendecanoyl-CoA => (2S,6R,10R)-trimethyl-hendecanoyl-CoA in the peroxisome. MAR03511 (EC 5.1.99.4), encoded by AMACR. PMID 11060359, 11060359.
- (2S,6R,10R)-trimethyl-hendecanoyl-CoA + FAD => (2S,6R,10R)-trimethyl-(2E)-hendecenoyl-CoA + FADH2 in the peroxisome. MAR03512 (EC 1.3.3.6), encoded by ACOX3 or ACOX1. PMID 11356164, 9271077, 11356164, 9271077.
- (2S,6R,10R)-trimethyl-(2E)-hendecenoyl-CoA + H2O => 3(R)-hydroxy-(2S,6R,10)-trimethyl-hendecanoyl-CoA in the peroxisome. MAR03513 (EC 4.2.1.17), encoded by HADHA and EHHADH and ECI1 and ECI2. PMID 11060359, 11060359.
- 3(R)-hydroxy-(2S,6R,10)-trimethyl-hendecanoyl-CoA + NAD+ => 3-oxo-(2S,6R,10R)-trimethyl-hendecanoyl-CoA + H+ + NADH in the peroxisome. MAR03514 (EC 1.1.1.35, 1.1.1.211), encoded by ACAA1 and EHHADH and HSD17B4. PMID 11060359, 11060359.
- 3-oxo-(2S,6R,10R)-trimethyl-hendecanoyl-CoA + CoA => 4(R),8-dimethyl-nonanoyl-CoA + propanoyl-CoA in the peroxisome. MAR03515 (EC 2.3.1.154), encoded by ACAA1 and MYO5B. PMID 11060359, 11060359.

Subsystem: Beta oxidation of phytanic acid (peroxisomal)